One subsystem of NT5002 (franciscozorrilla/melanie_screen_GEMs), a genome-scale metabolic model of an organism or community that the file does not name: 3 reactions and 3 genes.
The model file names no subsystems; reactions are grouped by the subsystem or pathway that their identifiers have in BiGG, VMH, KEGG or MetaCyc, so a group may be only a fragment of its pathway.

1. L-arginine transport via ABC system, EC 3.6.3.21
   ATP [cytosol] + H2O [cytosol] + L-Arginine [extracellular space] -> ADP [cytosol] + L-Arginine [cytosol] + H+ [cytosol] + Phosphate [cytosol]
   Genes: NZ_CP072255_1_3087 or NZ_CP072255_1_786

2. L-lysine transport via ABC system, EC 3.6.3.21
   ATP [cytosol] + H2O [cytosol] + L-Lysine [extracellular space] -> ADP [cytosol] + H+ [cytosol] + L-Lysine [cytosol] + Phosphate [cytosol]
   Genes: NZ_CP072255_1_786

3. L-threonine transport via ABC system
   ATP [cytosol] + H2O [cytosol] + L-Threonine [extracellular space] -> ADP [cytosol] + H+ [cytosol] + Phosphate [cytosol] + L-Threonine [cytosol]
   Genes: NZ_CP072255_1_2631

Subsystem: ATP-driven transport